AGORA2 Corynebacterium matruchotii NCTC10254: Terpenoid backbone biosynthesis
Organism: Corynebacterium matruchotii NCTC10254
18 reactions and 9 genes.

- Glyceraldehyde 3-phosphate + H+ + Pyruvate -> CO2 + 1-deoxy-D-xylulose 5-phosphate in the cytosol. 1-deoxy-D-xylulose 5-phosphate synthase (EC 4.1.3.37), encoded by DR045_RS08950.
- 1-deoxy-D-xylulose 5-phosphate + H+ + NADPH <-> 2-C-methyl-D-erythritol 4-phosphate + NADP+ in the cytosol. 1-deoxy-D-xylulose reductoisomerase, reversible (EC 1.1.1.267), encoded by DR045_RS09555.
- 2-C-methyl-D-erythritol 4-phosphate + CTP + H+ -> 4-(cytidine 5-diphospho)-2-C-methyl-D-erythritol + Diphosphate in the cytosol. 2-C-methyl-D-erythritol 4-phosphate cytidylyltransferase (EC 2.7.7.60), encoded by DR045_RS07065.
- 4-(cytidine 5-diphospho)-2-C-methyl-D-erythritol + ATP -> 2-phospho-4-(cytidine 5-diphospho)-2-C-methyl-D-erythritol + ADP + H+ in the cytosol. 4-(cytidine 5-diphospho)-2-C-methyl-D-erythritol kinase (EC 2.7.1.148), encoded by DR045_RS10150.
- 2-phospho-4-(cytidine 5-diphospho)-2-C-methyl-D-erythritol -> 2-C-methyl-D-erythritol 2,4-cyclodiphosphate + CMP in the cytosol. 2-C-methyl-D-erythritol 2,4-cyclodiphosphate synthase (EC 4.6.1.12), encoded by DR045_RS07060.
- 2-C-methyl-D-erythritol 2,4-cyclodiphosphate + NADH -> 1-hydroxy-2-methyl-2-(E)-butenyl 4-diphosphate + H2O + NAD+ in the cytosol. 2C-methyl-D-erythritol 2,4 cyclodiphosphate dehydratase (EC 1.17.7.1), encoded by DR045_RS09510.
- 1-hydroxy-2-methyl-2-(E)-butenyl 4-diphosphate + H+ + NADH -> Dimethylallyl diphosphate + H2O + NAD+ in the cytosol. 1-hydroxy-2-methyl-2-(E)-butenyl 4-diphosphate reductase (dmpp) (EC 1.17.1.2), encoded by DR045_RS11270.
- 1-hydroxy-2-methyl-2-(E)-butenyl 4-diphosphate + H+ + NADPH <-> Dimethylallyl diphosphate + H2O + NADP+ in the cytosol. 4-hydroxy-3-methylbut-2-enyl diphosphate reductase (NADP), reversible (EC 1.17.1.2), encoded by DR045_RS11270.
- 1-hydroxy-2-methyl-2-(E)-butenyl 4-diphosphate + H+ + NADH -> H2O + Isopentenyl diphosphate + NAD+ in the cytosol. 1-hydroxy-2-methyl-2-(E)-butenyl 4-diphosphate reductase (ipdp) (EC 1.17.1.2), encoded by DR045_RS11270.
- 2-trans,6-trans,10-trans-geranylgeranyl diphosphate(3-) + Isopentenyl diphosphate -> all-trans-Pentaprenyl diphosphate + Diphosphate in the cytosol. geranylgeranyltranstransferase (EC 2.5.1.81), encoded by DR045_RS02665.
- Isopentenyl diphosphate + all-trans-Pentaprenyl diphosphate -> all-trans-Hexaprenyl diphosphate + Diphosphate in the cytosol. trans-pentaprenyltranstransferase (EC 2.5.1.90), encoded by DR045_RS02665.
- all-trans-Hexaprenyl diphosphate + Isopentenyl diphosphate -> all-trans-Heptaprenyl diphosphate + Diphosphate in the cytosol. trans-hexaprenyltranstransferase (EC 2.5.1.30), encoded by DR045_RS02665.
- all-trans-Heptaprenyl diphosphate + Isopentenyl diphosphate -> all-trans-Octaprenyl diphosphate + Diphosphate in the cytosol. all-trans-Heptaprenyltransferase (EC 2.5.1.90), encoded by DR045_RS02665.
- Isopentenyl diphosphate + all-trans-Octaprenyl diphosphate -> all-trans-Nonaprenyl diphosphate; solanesyl diphosphate + Diphosphate in the cytosol. All-trans-Octaprenyltransferase, encoded by DR045_RS02665.
- 1-hydroxy-2-methyl-2-(E)-butenyl 4-diphosphate + H+ + NADPH -> H2O + Isopentenyl diphosphate + NADP+ in the cytosol. isopentenyl-diphosphateNAD(P)+ oxidoreductase (EC 1.17.1.2), encoded by DR045_RS11270.
- 2 2-trans,6-trans,10-trans-geranylgeranyl diphosphate(3-) <-> Prephytoene diphosphate + Diphosphate in the cytosol. geranylgeranyltransferase (EC 2.5.1.32), encoded by DR045_RS01245.
- Prephytoene diphosphate <-> Phytoene + Diphosphate in the cytosol. geranylgeranyltransferase (EC 2.5.1.32), encoded by DR045_RS01245.
- Prephytoene diphosphate <-> 15-cis-Phytoene + Diphosphate in the cytosol. geranylgeranyltransferase (EC 2.5.1.32), encoded by DR045_RS01245.

Genes: DR045_RS10150, DR045_RS11270, DR045_RS09555, DR045_RS08950, DR045_RS01245, DR045_RS02665, DR045_RS09510, DR045_RS07060, DR045_RS07065